One subsystem of Path2Models BMID000000141953, a genome-scale metabolic model of Campylobacter jejuni subsp. jejuni serotype O:6 (strain 81116 / NCTC 11828): 7 reactions and 5 genes.
The model assigns no subsystems; reactions are grouped by the KEGG pathway of their KEGG reaction, so a group may be only a fragment of its pathway. Arrows are two-way because the pipeline did not curate directions.

reaction | equation | compartment | EC | gene rule | PMID
L-Isoleucine:oxygen oxidoreductase (deaminating) | H2O + L-isoleucine zwitterion + dioxygen <-> NH4(+) + hydrogen peroxide + (S)-3-methyl-2-oxovalerate | intracellular | 1.4.3.2 | C8J_0246 | -
L-Isoleucine:2-oxoglutarate aminotransferase | 2-oxoglutarate + L-isoleucine zwitterion <-> (S)-3-methyl-2-oxovalerate + L-glutamate | intracellular | 2.6.1.42, 2.6.1.67 | C8J_0246 | -
L-Valine:2-oxoglutarate aminotransferase | 3-methyl-2-oxobutanoate + L-glutamate <-> L-valine zwitterion + 2-oxoglutarate | intracellular | 2.6.1.42, 2.6.1.6 | C8J_0246 | -
L-Leucine:2-oxoglutarate aminotransferase | 4-methyl-2-oxopentanoate + L-glutamate <-> L-leucine zwitterion + 2-oxoglutarate | intracellular | 2.6.1.42, 2.6.1.6, 2.6.1.67 | C8J_0246 | -
L-leucine:NAD+ oxidoreductase (deaminating) | H(+) + NADH(2-) + NH4(+) + 4-methyl-2-oxopentanoate <-> L-leucine zwitterion + H2O + NAD(+) | intracellular | 1.4.1.9 | C8J_0246 | -
L-Valine:NAD+ oxidoreductase(deaminating) | H(+) + NADH(2-) + NH4(+) + 3-methyl-2-oxobutanoate <-> L-valine zwitterion + H2O + NAD(+) | intracellular | 1.4.1.23, 1.4.1.9 | C8J_0246 | -
enzyme N6-(dihydrolipoyl)lysine:NAD+ oxidoreductase | H(+) + NADH(2-) + Enzyme N6-(lipoyl)lysine <-> dihydrolipoylprotein + NAD(+) | intracellular | 1.8.1.4 | C8J_0496 or C8J_0497 or C8J_0498 or C8J_0499 | -

Subsystem: Valine, leucine and isoleucine degradation